Cardiolipin Biosynthesis CL(i-12:0/i-14:0/17:0/21:0) (SMP0389934)

Organism: Homo sapiens
Category: Metabolite Pathway / Metabolic

Summary:
Cardiolipin (CL) is an important component of the inner mitochondrial membrane where it constitutes about 20% of the total lipid composition. It is essential for the optimal function of numerous enzymes that are involved in mitochondrial energy metabolism (Wikipedia). Cardiolipin biosynthesis occurs mainly in the mitochondria, but there also exists an alternative synthesis route for CDP-diacylglycerol that takes place in the endoplasmic reticulum. This second route may supplement this pathway. All membrane-localized enzymes are coloured dark green in the image. First, dihydroxyacetone phosphate (or glycerone phosphate) from glycolysis is used by the cytosolic enzyme glycerol-3-phosphate dehydrogenase [NAD(+)] to synthesize sn-glycerol 3-phosphate. Second, the mitochondrial outer membrane enzyme glycerol-3-phosphate acyltransferase esterifies an acyl-group to the sn-1 position of sn-glycerol 3-phosphate to form 1-acyl-sn-glycerol 3-phosphate (lysophosphatidic acid or LPA). Third, the enzyme 1-acyl-sn-glycerol-3-phosphate acyltransferase converts LPA into phosphatidic acid (PA or 1,2-diacyl-sn-glycerol 3-phosphate) by esterifying an acyl-group to the sn-2 position of the glycerol backbone. PA is then transferred to the inner mitochondrial membrane to continue cardiolipin synthesis. Fourth, magnesium-dependent phosphatidate cytidylyltransferase catalyzes the conversion of PA into CDP-diacylglycerol. Fifth, CDP-diacylglycerol--glycerol-3-phosphate 3-phosphatidyltransferase synthesizes phosphatidylglycerophosphate (PGP). Sixth, phosphatidylglycerophosphatase and protein-tyrosine phosphatase dephosphorylates PGP to form phosphatidylglycerol (PG). Last, cardiolipin synthase catalyzes the synthesis of cardiolipin by transferring a phosphatidyl group from a second CDP-diacylglycerol to PG. It requires a divalent metal cation cofactor.

Reactions among these elements:
1. Dihydroxyacetone phosphate + NADH => Glycerol 3-phosphate + NAD; enzyme: Glycerol-3-phosphate dehydrogenase [NAD(+)], cytoplasmic (GPD1)
2. Isododecanoyl-CoA + Glycerol 3-phosphate => Coenzyme A + LysoPA(i-12:0/0:0); enzyme: Glycerol-3-phosphate acyltransferase (GPAM)
3. LysoPA(i-12:0/0:0) + Isotetradecanoyl-CoA => PA(i-12:0/i-14:0) + Coenzyme A; enzyme: 1-Acyl-sn-glycerol-3-phosphate acyltransferase epsilon (AGPAT5)
4. Cytidine triphosphate + PA(i-12:0/i-14:0) => Pyrophosphate + CDP-DG(i-12:0/i-14:0); enzyme: Phosphatidate cytidylyltransferase 2 (CDS2)
5. CDP-DG(i-12:0/i-14:0) + Glycerol 3-phosphate => PGP(i-12:0/i-14:0) + Cytidine monophosphate; enzyme: CDP-diacylglycerol--glycerol-3-phosphate 3-phosphatidyltransferase, mitochondrial (PGS1)

Proteins:
Glycerol-3-phosphate dehydrogenase [NAD(+)], cytoplasmic (GPD1, P21695); 1-Acyl-sn-glycerol-3-phosphate acyltransferase epsilon (AGPAT5, Q9NUQ2); Phosphatidate cytidylyltransferase 2 (CDS2, O95674); CDP-diacylglycerol--glycerol-3-phosphate 3-phosphatidyltransferase, mitochondrial (PGS1, Q32NB8); Phosphatidylglycerophosphatase and protein-tyrosine phosphatase 1 (PTPMT1, Q8WUK0); Cardiolipin synthase (CRLS1, Q9UJA2); Glycerol-3-phosphate acyltransferase

Genes in the diagram:
GPAM

Metabolites:
CDP-DG(i-12:0/i-14:0); Coenzyme A; Cytidine monophosphate; Cytidine triphosphate; Dihydroxyacetone phosphate; Glycerol 3-phosphate; Hydrogen Ion; Isododecanoyl-CoA; Isotetradecanoyl-CoA; LysoPA(i-12:0/0:0); NAD; NADH; PA(i-12:0/i-14:0); PG(16:0/16:0); PGP(i-12:0/i-14:0); Phosphate; Pyrophosphate; Water

References:
PMID 16678169, PMID 21173190, PMID 22409430, PMID 16460752, PMID 24549054, PMID 7772607, PMID 14702039, PMID 17974005